adenine and adenosine salvage III in an organism or community that the file does not name
Subsystem of output_orthofinder_from_HS (PaulineGHG/aucomana), a genome-scale metabolic model of an organism or community that the file does not name. It holds 4 reactions and 4 genes.

1. adenosine deaminase
   adenosine + H+ + H2O → inosine + ammonium  (cytosol)
   Genes: EC042_1791

2. purine nucleoside phosphorylase
   inosine + phosphate ⇌ hypoxanthine + α-D-ribose-1-phosphate  (cytosol)
   Genes: EC042_4881

3. hypoxanthine phosphoribosyltransferase
   hypoxanthine + 5-phospho-α-D-ribose 1-diphosphate → IMP + diphosphate  (cytosol)
   Genes: (EC042_0124) or (EC042_0299)

4. purine nucleoside phosphorylase
   adenosine + phosphate ⇌ adenine + α-D-ribose-1-phosphate  (cytosol)
   Genes: EC042_4881